One subsystem of 1163742.3 (emmamglass/PATHGENN), a genome-scale metabolic model of Helicobacter pylori PeCan18: 14 reactions and 14 genes.
The model file names no subsystems; reactions are grouped by the subsystem or pathway that their identifiers have in BiGG, VMH, KEGG or MetaCyc, so a group may be only a fragment of its pathway.
Gene identifiers with a prefix, such as hca:HPPC18_01555, appear to be sequence matches in KEGG and can belong to other species.

- 2-Oxosuccinamate + H2O ⇌ NH3 + Oxaloacetate in the cytosol. 2-Oxosuccinamate amidohydrolase (EC 3.5.1.-, 3.5.1.3), encoded by hca:HPPC18_01555.
- 2-Oxoglutarate + L-Aspartate ⇌ L-Glutamate + Oxaloacetate in the cytosol. 2-oxoglutarate-glutamate aminotransferase (EC 2.6.1.1), encoded by hca:HPPC18_03260.
- 2 H2O + NADP + 1-Pyrroline-5-carboxylate ⇌ NADPH + L-Glutamate + H+ in the cytosol. (S)-1-Pyrroline-5-Carboxylate:Nadp+ Oxidoreductase (EC 1.5.1.12), encoded by hca:HPPC18_00255.
- 2 H2O + NAD + 1-Pyrroline-5-carboxylate ⇌ NADH + L-Glutamate + H+ in the cytosol. 1-Pyrroline-5-Carboxylate Dehydrogenase (EC 1.5.1.12), encoded by hca:HPPC18_00255.
- NADP + 2 L-Glutamate ⇌ NADPH + 2-Oxoglutarate + L-Glutamine + H+ in the cytosol. GOGAT (EC 1.4.1.13), encoded by fpe:Ferpe_2010.
- 2-Oxoglutaramate + H2O ⇌ NH3 + 2-Oxoglutarate in the cytosol. 2-Oxoglutaramate amidohydrolase (EC 3.5.1.-, 3.5.1.111, 3.5.1.3), encoded by hca:HPPC18_01555.
- H2O + NADP + L-Glutamate ⇌ NADPH + NH3 + 2-Oxoglutarate + H+ in the cytosol. Glutamate Dehydrogenase 2 (EC 1.4.1.3, 1.4.1.4), encoded by fpe:Ferpe_2010 or hca:HPPC18_05310.
- H2O + L-Glutamine → NH3 + L-Glutamate in the cytosol. GLUN (EC 3.5.1.2, 3.5.1.38, 6.3.5.4), encoded by hca:HPPC18_04515 or haxi:HAALTHF_04080n or hca:HPPC18_06160.
- L-Glutamine + D-fructose-6-phosphate ⇌ D-Glucosamine phosphate + L-Glutamate in the cytosol. Glucosamine--Fructose-6-Phosphate Aminotransferase (Isomerizing) (EC 2.6.1.16), encoded by hca:HPPC18_06955.
- ATP + NH3 + L-Glutamate → ADP + Phosphate + L-Glutamine + H+ in the cytosol. Glutamate-Ammonia Ligase (EC 6.3.1.2), encoded by hca:HPPC18_02440.
- L-Alanine + Glyoxalate ⇌ Pyruvate + Glycine in the cytosol. Alanine--Glyoxylate Aminotransferase (EC 2.6.1.44), encoded by psyc:DABAL43B_1131.
- H2O + NAD + L-Alanine ⇌ NADH + NH3 + Pyruvate + H+ in the cytosol. L-Alanine:NAD+ oxidoreductase (deaminating) (EC 1.4.1.1), encoded by hca:HPPC18_06895.
- L-Asparagine + H2O → NH3 + L-Aspartate in the cytosol. ASNN (EC 3.5.1.1, 3.5.1.38), encoded by hpg:HPG27_679.
- L-Aspartate ⇌ NH3 + Fumarate in the cytosol. L-Aspartate ammonia-lyase (EC 3.5.1.38, 4.3.1.1), encoded by hca:HPPC18_03140.

Subsystem: Alanine, aspartate and glutamate metabolism